H_sapiens_RECON1 (ankueken/SCC): Heme Biosynthesis
Organism: an organism or community that the file does not name
32 reactions and 12 genes.

- 5-Amino-4-oxopentanoate [cytosol] + Enzyme_GPR_1267 => Enzyme_GPR_1267_complex. 5 Aminolevulinate mitochondrial transport_k1, encoded by Empty_grRule_51.
- Enzyme_GPR_1267_complex => 5-Amino-4-oxopentanoate [cytosol] + Enzyme_GPR_1267. 5 Aminolevulinate mitochondrial transport_k1, encoded by Empty_grRule_51.
- 2 5-Amino-4-oxopentanoate [cytosol] + Enzyme_GPR_207 => Enzyme_GPR_207_complex. Porphobilinogen synthase_k1 (EC 4.2.1.24), encoded by 210_AT1 or 210_AT2.
- Enzyme_GPR_207_complex => 2 5-Amino-4-oxopentanoate [cytosol] + Enzyme_GPR_207. Porphobilinogen synthase_k1 (EC 4.2.1.24), encoded by 210_AT1 or 210_AT2.
- Enzyme_GPR_207_complex => 2 H2O [cytosol] + H+ [cytosol] + Porphobilinogen [cytosol] + Enzyme_GPR_207. Porphobilinogen synthase_k2 (EC 4.2.1.24), encoded by 210_AT1 or 210_AT2.
- H2O [cytosol] + 4 Porphobilinogen [cytosol] + Enzyme_GPR_359 => Enzyme_GPR_359_complex. Hydroxymethylbilane synthase_k1 (EC 2.5.1.61, 4.3.1.8), encoded by 3145_AT1.
- Enzyme_GPR_359_complex => H2O [cytosol] + 4 Porphobilinogen [cytosol] + Enzyme_GPR_359. Hydroxymethylbilane synthase_k1 (EC 2.5.1.61, 4.3.1.8), encoded by 3145_AT1.
- Enzyme_GPR_359_complex => 4 Ammonium [cytosol] + Hydroxymethylbilane [cytosol] + Enzyme_GPR_359. Hydroxymethylbilane synthase_k2 (EC 2.5.1.61, 4.3.1.8), encoded by 3145_AT1.
- Hydroxymethylbilane [cytosol] + Enzyme_GPR_712 => Enzyme_GPR_712_complex. Uroporphyrinogen-III synthase_k1 (EC 4.2.1.75), encoded by 7390_AT1.
- Enzyme_GPR_712_complex => Hydroxymethylbilane [cytosol] + Enzyme_GPR_712. Uroporphyrinogen-III synthase_k1 (EC 4.2.1.75), encoded by 7390_AT1.
- Enzyme_GPR_712_complex => H2O [cytosol] + Uroporphyrinogen III [cytosol] + Enzyme_GPR_712. Uroporphyrinogen-III synthase_k2 (EC 4.2.1.75), encoded by 7390_AT1.
- 4 H+ [cytosol] + Uroporphyrinogen III [cytosol] + Enzyme_GPR_711 => Enzyme_GPR_711_complex. Uroporphyrinogen decarboxylase (uroporphyrinogen III)_k1 (EC 4.1.1.37), encoded by 7389_AT1.
- Enzyme_GPR_711_complex => 4 H+ [cytosol] + Uroporphyrinogen III [cytosol] + Enzyme_GPR_711. Uroporphyrinogen decarboxylase (uroporphyrinogen III)_k1 (EC 4.1.1.37), encoded by 7389_AT1.
- Enzyme_GPR_711_complex => 4 CO2 [cytosol] + Coproporphyrinogen III [cytosol] + Enzyme_GPR_711. Uroporphyrinogen decarboxylase (uroporphyrinogen III)_k2 (EC 4.1.1.37), encoded by 7389_AT1.
- O2 [cytosol] + 2 H+ [cytosol] + Coproporphyrinogen III [cytosol] + Enzyme_GPR_132 => Enzyme_GPR_132_complex. Coproporphyrinogen oxidase (O2 required)_k1 (EC 1.3.3.3), encoded by 1371_AT1.
- Enzyme_GPR_132_complex => O2 [cytosol] + 2 H+ [cytosol] + Coproporphyrinogen III [cytosol] + Enzyme_GPR_132. Coproporphyrinogen oxidase (O2 required)_k1 (EC 1.3.3.3), encoded by 1371_AT1.
- Enzyme_GPR_132_complex => 2 H2O [cytosol] + 2 CO2 [cytosol] + Protoporphyrinogen IX [cytosol] + Enzyme_GPR_132. Coproporphyrinogen oxidase (O2 required)_k2 (EC 1.3.3.3), encoded by 1371_AT1.
- Protoporphyrinogen IX [cytosol] + Enzyme_GPR_1623 => Enzyme_GPR_1623_complex. Protoporphyrinogen IX mitochondrial transport_k1, encoded by Empty_grRule_830.
- Enzyme_GPR_1623_complex => Protoporphyrinogen IX [cytosol] + Enzyme_GPR_1623. Protoporphyrinogen IX mitochondrial transport_k1, encoded by Empty_grRule_830.
- Protoporphyrinogen IX [mitochondrion] + Enzyme_GPR_1623 => Enzyme_GPR_1623_complex. Protoporphyrinogen IX mitochondrial transport_k2, encoded by Empty_grRule_830.
- Enzyme_GPR_1623_complex => Protoporphyrinogen IX [mitochondrion] + Enzyme_GPR_1623. Protoporphyrinogen IX mitochondrial transport_k2, encoded by Empty_grRule_830.
- 3 O2 [mitochondrion] + 2 Protoporphyrinogen IX [mitochondrion] + Enzyme_GPR_531 => Enzyme_GPR_531_complex. Protoporphyrinogen oxidase  mitochondrial_k1 (EC 1.3.3.4), encoded by 5498_AT1.
- Enzyme_GPR_531_complex => 3 O2 [mitochondrion] + 2 Protoporphyrinogen IX [mitochondrion] + Enzyme_GPR_531. Protoporphyrinogen oxidase  mitochondrial_k1 (EC 1.3.3.4), encoded by 5498_AT1.
- Enzyme_GPR_531_complex => 6 H2O [mitochondrion] + 2 Protoporphyrin [mitochondrion] + Enzyme_GPR_531. Protoporphyrinogen oxidase  mitochondrial_k2 (EC 1.3.3.4), encoded by 5498_AT1.
- Fe2+ [mitochondrion] + Protoporphyrin [mitochondrion] + Enzyme_GPR_236 => Enzyme_GPR_236_complex. Ferrochelatase  mitochondrial_k1 (EC 4.99.1.1), encoded by 2235_AT1 or 2235_AT2.
- Enzyme_GPR_236_complex => Fe2+ [mitochondrion] + Protoporphyrin [mitochondrion] + Enzyme_GPR_236. Ferrochelatase  mitochondrial_k1 (EC 4.99.1.1), encoded by 2235_AT1 or 2235_AT2.
- Enzyme_GPR_236_complex => 2 H+ [mitochondrion] + Protoheme [mitochondrion] + Enzyme_GPR_236. Ferrochelatase  mitochondrial_k2 (EC 4.99.1.1), encoded by 2235_AT1 or 2235_AT2.
- 5-Amino-4-oxopentanoate [mitochondrion] + Enzyme_GPR_1267 => Enzyme_GPR_1267_complex. 5 Aminolevulinate mitochondrial transport_k2, encoded by Empty_grRule_51.
- Enzyme_GPR_1267_complex => 5-Amino-4-oxopentanoate [mitochondrion] + Enzyme_GPR_1267. 5 Aminolevulinate mitochondrial transport_k2, encoded by Empty_grRule_51.
- L-Ascorbate [extracellular space] + 2 Fe3+ [extracellular space] + Enzyme_GPR_724 => Enzyme_GPR_724_complex. Fe(III) reduction (ascorbate), encoded by 79901_AT1.
- Enzyme_GPR_724_complex => L-Ascorbate [extracellular space] + 2 Fe3+ [extracellular space] + Enzyme_GPR_724. FE3R2e_k1, encoded by 79901_AT1.
- Enzyme_GPR_724_complex => 2 H+ [extracellular space] + Dhdascb c [extracellular space] + 2 Fe2+ [extracellular space] + Enzyme_GPR_724. Fe(III) reduction (ascorbate), encoded by 79901_AT1.